One subsystem of No description (dengxiao01/model_contorl), a genome-scale metabolic model of Pyrococcus furiosus DSM 3638: 9 reactions and 9 genes.
The model file names no subsystems; reactions are grouped by the subsystem or pathway that their identifiers have in BiGG, VMH, KEGG or MetaCyc, so a group may be only a fragment of its pathway.

reaction | equation | compartment | EC | gene rule | PMID
mnxr100587 | 2 NADH + L-histidine + 3 H(+) ⇌ L-histidinol + 2 NAD(+) + H2O | generic compartment 1 | 1.1.1.23 | hisD;PF1659 | -
mnxr100813 | D-erythro-1-(imidazol-4-yl)glycerol 3-phosphate ⇌ 3-(imidazol-4-yl)-2-oxopropyl phosphate + H2O | generic compartment 1 | 4.2.1.19 | hisB;PF1660 | -
mnxr95852 | 3-(imidazol-4-yl)-2-oxopropyl phosphate + L-glutamate ⇌ L-histidinol phosphate + 2-oxoglutarate | generic compartment 1 | 2.6.1.9 | hisC;PF1665 | -
mnxr103169 | 1-(5-phospho-beta-D-ribosyl)-5-[(5-phospho-beta-D-ribosylamino)methylideneamino]imidazole-4-carboxamide ⇌ 5-[(5-phospho-1-deoxy-D-ribulos-1-ylimino)methylamino]-1-(5-phospho-beta-D-ribosyl)imidazole-4-carboxamide | generic compartment 1 | 5.3.1.16 | hisA;PF1662 | -
mnxr188249 | 5-amino-1-(5-phospho-beta-D-ribosyl)imidazole-4-carboxamide + D-erythro-1-(imidazol-4-yl)glycerol 3-phosphate + H(+) + L-glutamate ⇌ 5-[(5-phospho-1-deoxy-D-ribulos-1-ylimino)methylamino]-1-(5-phospho-beta-D-ribosyl)imidazole-4-carboxamide + L-glutamine | generic compartment 1 | 2.4.2.-, 4.1.3.-, 4.3.2.10 | hisH;PF1661 or hisF;PF1663 | -
mnxr146119 | 1-(5-phospho-beta-D-ribosyl)-5-[(5-phospho-beta-D-ribosylamino)methylideneamino]imidazole-4-carboxamide ⇌ 1-(5-phospho-beta-D-ribosyl)-5'-AMP + H2O | generic compartment 1 | 3.5.4.19 | hisI;hisIE;PF1664 | -
mnxr146121 | diphosphate + H(+) + 1-(5-phospho-beta-D-ribosyl)-5'-AMP ⇌ 1-(5-phospho-beta-D-ribosyl)-ATP + H2O | generic compartment 1 | 3.6.1.31 | hisI;hisIE;PF1664 | -
mnxr153057 | 5-phospho-alpha-D-ribose 1-diphosphate + ATP ⇌ diphosphate + 1-(5-phospho-beta-D-ribosyl)-ATP | generic compartment 1 | 2.4.2.17 | hisG;PF1658 | -
mnxr189826 | alpha-D-ribose 5-phosphate + ATP ⇌ 5-phospho-alpha-D-ribose 1-diphosphate + 3 H(+) + AMP | generic compartment 1 | 2.7.6.1 | prs;PF0236 | -

Genes: hisD;PF1659, hisB;PF1660, hisA;PF1662, hisI;hisIE;PF1664, hisG;PF1658, hisH;PF1661, hisF;PF1663, prs;PF0236, hisC;PF1665

Subsystem: Histidine metabolism